Path2Models BMID000000142271: Purine metabolism
Organism: Bartonella vinsonii subsp. berkhoffii (strain Winnie)
48 reactions and 41 genes.
The model assigns no subsystems; reactions are grouped by the KEGG pathway of their KEGG reaction, so a group may be only a fragment of its pathway. Arrows are two-way because the pipeline did not curate directions.

reaction | equation | compartment | EC | gene rule | PMID
ATP:pyruvate 2-O-phosphotransferase | pyruvate + ATP <=> H(+) + ADP + phosphoenolpyruvate | intracellular | 2.7.1.40 | BVwin_13680 or BVwin_04920 | -
GTP:pyruvate 2-O-phosphotransferase | H(+) + pyruvate + GTP <=> H(+) + GDP(2-) + phosphoenolpyruvate | intracellular | 2.7.1.40 | BVwin_13680 or BVwin_04920 | -
2'-Deoxyguanosine 5'-diphosphate:oxidized-thioredoxin 2'-oxidoreductase | thioredoxin + GDP(2-) <=> thioredoxin disulfide + H2O + dGDP | intracellular | 1.17.4.1 | BVwin_01740 or BVwin_01750 | -
ATP:dGMP phosphotransferase | dGDP + ADP <=> ATP + dGMP(2-) | intracellular | 2.7.4.12, 2.7.4.8 | BVwin_04760 | -
2'-Deoxyguanosine 5'-triphosphate diphosphohydrolase | H2O + dGTP(3-) <=> H(+) + diphosphate(3-) + dGMP(2-) | intracellular | 3.5.4.25, 3.6.1.-, 3.6.1.19, 3.6.1.23, 3.6.1.55, 3.6.1.56 | BVwin_00480 | -
5-phosphoribosylamine:diphosphate phospho-alpha-D-ribosyltransferase (glutamate-amidating) | H2O + L-glutamine zwitterion + 5-phosphoribosyl diphosphate <=> diphosphate(3-) + 5-phosphonato-D-ribosylaminium(1-) + L-glutamate | intracellular | 2.4.2.14 | BVwin_04620 | -
Xanthosine-5'-phosphate:L-glutamine amido-ligase (AMP-forming) | H2O + 5'-xanthylate(2-) + ATP + L-glutamine zwitterion <=> 2 H(+) + diphosphate(3-) + GMP(3-) + AMP + L-glutamate | intracellular | 6.3.4.1, 6.3.5.2 | BVwin_01620 or BVwin_14570 | -
5'-Phosphoribosylformylglycinamide:L-glutamine amido-ligase (ADP-forming) | H2O + ATP + L-glutamine zwitterion + N(2)-formyl-N(1)-(5-phospho-D-ribosyl)glycinamide(2-) <=> H(+) + 2-(Formamido)-N1-(5-prime-phosphoribosyl)acetamidine + ADP + L-glutamate + phosphate | intracellular | 6.3.5.3 | BVwin_08540 or BVwin_08550 or BVwin_08560 | -
2-(Formamido)-N1-(5-phosphoribosyl)acetamidine cyclo-ligase (ADP-forming) | H(+) + ATP + 2-(Formamido)-N1-(5-prime-phosphoribosyl)acetamidine <=> H(+) + 5-amino-1-(5-phosphonato-D-ribosyl)imidazol-3-ium + ADP + phosphate | intracellular | 6.3.3.1 | BVwin_08440 | -
5-amino-1-(5-phospho-D-ribosyl)imidazole:carbon-dioxide ligase (ADP-forming) | 2 H(+) + 5-carboxylatoamino-1-(5-O-phosphonato-D-ribosyl)imidazole(3-) + ADP + phosphate <=> ATP + 5-amino-1-(5-phosphonato-D-ribosyl)imidazol-3-ium + bicarbonate | intracellular | 6.3.4.18 | BVwin_12850 | -
Xanthosine-5'-phosphate:ammonia ligase (AMP-forming) | 2 H(+) + diphosphate(3-) + GMP(3-) + AMP <=> NH4(+) + 5'-xanthylate(2-) + ATP | intracellular | 6.3.4.1, 6.3.5.2 | BVwin_01620 or BVwin_14570 | -
IMP:NAD+ oxidoreductase | H(+) + NADH(2-) + 5'-xanthylate(2-) <=> IMP(2-) + H2O + NAD(+) | intracellular | 1.1.1.205 | BVwin_01600 | -
IMP:L-aspartate ligase (GDP-forming) | H(+) + IMP(2-) + L-aspartate(1-) + GTP <=> 2 H(+) + GDP(2-) + N(6)-(1,2-dicarboxylatoethyl)-AMP(4-) + phosphate | intracellular | 6.3.4.4 | BVwin_02770 | -
N6-(1,2-dicarboxyethyl)AMP AMP-lyase (fumarate-forming) | AMP + fumarate(2-) <=> N(6)-(1,2-dicarboxylatoethyl)-AMP(4-) | intracellular | 4.3.2.2 | BVwin_08510 | -
ATP:GMP phosphotransferase | H(+) + GMP(3-) + ATP <=> GDP(2-) + ADP | intracellular | 2.7.4.8 | BVwin_04760 | -
polyribonucleotide:phosphate guanylyltransferase | A 3'-phosphopolynucleotide + phosphate <=> GDP(2-) + A 3'-phosphopolynucleotide | intracellular | 2.7.7.8 | BVwin_01900 | -
polyribonucleotide:phosphate adenylyltransferase | A 3'-phosphopolynucleotide + phosphate <=> A 3'-phosphopolynucleotide + ADP | intracellular | 2.7.7.8 | BVwin_01900 | -
ATP:polynucleotide adenylyltransferase | ATP + A 3'-phosphopolynucleotide <=> diphosphate(3-) + A 3'-phosphopolynucleotide | intracellular | 2.7.7.19, 2.7.7.48, 2.7.7.6 | BVwin_04410 or BVwin_05440 or BVwin_05450 or BVwin_09020 | -
GTP:RNA guanylyltransferase (DNA-directed) | A 3'-phosphopolynucleotide + GTP <=> diphosphate(3-) + A 3'-phosphopolynucleotide | intracellular | 2.7.7.48, 2.7.7.6 | BVwin_04410 or BVwin_05440 or BVwin_05450 or BVwin_09020 | -
Deoxyadenosine 5'-triphosphate:DNA deoxynucleotidyltransferase (DNA-directed) | diphosphate(3-) + DNA <=> dATP + DNA | intracellular | 2.7.7.7 | BVwin_00050 or BVwin_00060 or BVwin_01070 or BVwin_02120 or BVwin_04830 or BVwin_07540 or BVwin_08670 or BVwin_14720 | -
ATP:dADP phosphotransferase | ATP + dADP <=> dATP + ADP | intracellular | 2.7.4.6 | BVwin_04920 or BVwin_13680 | -
dATP:pyruvate 2-O-phosphotransferase | pyruvate + dATP <=> H(+) + dADP + phosphoenolpyruvate | intracellular | 2.7.1.40 | BVwin_13680 or BVwin_04920 | -
2'-Deoxyadenosine 5'-diphosphate:oxidized-thioredoxin 2'-oxidoreductase | thioredoxin + ADP <=> thioredoxin disulfide + H2O + dADP | intracellular | 1.17.4.1 | BVwin_01740 or BVwin_01750 | -
ATP:dAMP phosphotransferase | dADP + ADP <=> ATP + dAMP | intracellular | 2.7.4.11, 2.7.4.3 | BVwin_09050 | -
dGTP:pyruvate 2-O-phosphotransferase | pyruvate + dGTP(3-) <=> H(+) + dGDP + phosphoenolpyruvate | intracellular | 2.7.1.40 | BVwin_13680 or BVwin_04920 | -
ATP:dGDP phosphotransferase | H(+) + ATP + dGDP <=> dGTP(3-) + ADP | intracellular | 2.7.4.6 | BVwin_04920 or BVwin_13680 | -
Deoxyguanosine 5'-triphosphate:DNA deoxynucleotidyltransferase (DNA-directed) | diphosphate(3-) + DNA <=> dGTP(3-) + DNA | intracellular | 2.7.7.7 | BVwin_00050 or BVwin_00060 or BVwin_01070 or BVwin_02120 or BVwin_04830 or BVwin_07540 or BVwin_08670 or BVwin_14720 | -
dGTP triphosphohydrolase | H2O + dGTP(3-) <=> H(+) + triphosphate(4-) + 2'-deoxyguanosine | intracellular | 3.1.5.1 | BVwin_08740 | -
Inosine 5'-triphosphate pyrophosphohydrolase | H2O + ITP(3-) <=> H(+) + diphosphate(3-) + IMP(2-) | intracellular | 3.6.1.-, 3.6.1.19, 3.6.1.8 | BVwin_00480 | -
IMP 1,2-hydrolase (decyclizing) | IMP(2-) + H2O <=> 5-formamido-1-(5-phospho-D-ribosyl)imidazole-4-carboxamide(2-) | intracellular | 2.1.2.3, 3.5.4.10 | BVwin_14460 | -
10-Formyltetrahydrofolate:5'-phosphoribosyl-5-amino-4-imidazolecarboxamide formyltransferase | 10-formyltetrahydrofolate(2-) + 5-amino-1-(5-phospho-D-ribosyl)imidazole-4-carboxamide(2-) <=> 5-formamido-1-(5-phospho-D-ribosyl)imidazole-4-carboxamide(2-) + (6S)-5,6,7,8-tetrahydrofolate | intracellular | 2.1.2.3 | BVwin_14460 or BVwin_01210 or BVwin_08450 | -
5-formaminoimidazole-4-carboxamide-1-beta-D-ribofuranosyl 5'-monophosphate synthetase | ATP + 5-amino-1-(5-phospho-D-ribosyl)imidazole-4-carboxamide(2-) + formate <=> 5-formamido-1-(5-phospho-D-ribosyl)imidazole-4-carboxamide(2-) + ADP + phosphate | intracellular | 6.3.4.- | BVwin_14460 | -
10-Formyltetrahydrofolate:5'-phosphoribosylglycinamide formyltransferase | H(+) + N(2)-formyl-N(1)-(5-phospho-D-ribosyl)glycinamide(2-) + (6S)-5,6,7,8-tetrahydrofolate <=> 10-formyltetrahydrofolate(2-) + N(1)-(5-phospho-D-ribosyl)glycinamide(1-) | intracellular | 2.1.2.2 | BVwin_08450 or BVwin_01210 or BVwin_14460 | -
5-Phospho-D-ribosylamine:glycine ligase (ADP-forming) | H(+) + N(1)-(5-phospho-D-ribosyl)glycinamide(1-) + ADP + phosphate <=> glycine + ATP + 5-phosphonato-D-ribosylaminium(1-) | intracellular | 6.3.4.13 | BVwin_03250 | -
GTP diphosphohydrolase (diphosphate-forming) | H2O + GTP <=> H(+) + diphosphate(3-) + GMP(3-) | intracellular | 3.5.4.25, 3.6.1.19, 3.6.1.55, 3.6.1.8, 3.6.1.9 | BVwin_00480 | -
XTP pyrophosphohydrolase | H(+) + diphosphate(3-) + 5'-xanthylate(2-) <=> XTP(3-) + H2O | intracellular | 3.6.1.-, 3.6.1.19 | BVwin_00480 | -
2'-Deoxyinosine-5'-triphosphate pyrophosphohydrolase | dITP + H2O <=> H(+) + diphosphate(3-) + dIMP | intracellular | 3.6.1.-, 3.6.1.19 | BVwin_00480 | -
ATP:GDP phosphotransferase | H(+) + GTP + ADP <=> ATP + GDP(2-) | intracellular | 2.7.4.6, 2.7.4.8 | BVwin_04920 or BVwin_13680 | -
ATP:D-ribose-5-phosphate diphosphotransferase | H(+) + AMP + 5-phosphoribosyl diphosphate <=> ATP + D-ribose 5-phosphate | intracellular | 2.7.6.1 | BVwin_10130 | -
D-Ribose 1,5-phosphomutase | alpha-D-ribose 1-phosphate(2-) <=> D-ribose 5-phosphate | intracellular | 5.4.2.2, 5.4.2.7 | BVwin_12450 | -
1-(5'-Phosphoribosyl)-5-amino-4-(N-succinocarboxamide)-imidazole AMP-lyase | (2S)-2-[5-amino-1-(5-O-phosphonato-beta-D-ribosyl)imidazole-4-carboxamido]succinate <=> 5-amino-1-(5-phospho-D-ribosyl)imidazole-4-carboxamide(2-) + fumarate(2-) | intracellular | 4.3.2.2 | BVwin_08510 | -
1-(5-Phosphoribosyl)-5-amino-4-carboxyimidazole:L-aspartate ligase (ADP-forming) | H(+) + (2S)-2-[5-amino-1-(5-O-phosphonato-beta-D-ribosyl)imidazole-4-carboxamido]succinate + ADP + phosphate <=> ATP + L-aspartate(1-) + 5-amino-1-(5-phosphonato-D-ribosyl)imidazole-4-carboxylate | intracellular | 6.3.2.6 | BVwin_08530 | -
5-carboxyamino-1-(5-phospho-D-ribosyl)imidazole carboxymutase | 5-amino-1-(5-phosphonato-D-ribosyl)imidazole-4-carboxylate <=> 5-carboxylatoamino-1-(5-O-phosphonato-D-ribosyl)imidazole(3-) | intracellular | 5.4.99.18 | BVwin_12830 | -
ATP:ADP phosphatransferase | ATP + ADP <=> ATP + ADP | intracellular | 2.4.2.12, 2.7.4.6, 3.6.4.10 | BVwin_04920 or BVwin_13680 | -
ATP:AMP phosphotransferase | AMP + ATP <=> 2 ADP | intracellular | 2.7.4.3 | BVwin_09050 | -
ATP:IDP phosphotransferase | H(+) + ATP + IDP <=> ITP(3-) + ADP | intracellular | 2.7.4.6 | BVwin_04920 | -
guanosine 3'-diphosphate 5'-triphosphate 5'-phosphohydrolase | 2 H(+) + guanosine 3',5'-bis(diphosphate) + phosphate <=> H(+) + guanosine 3'-diphosphate 5'-triphosphate + H2O | intracellular | 3.6.1.11, 3.6.1.40 | BVwin_08630 | -
ATP:dIDP phosphotransferase | dIDP + ATP <=> dITP + ADP | intracellular | 2.7.4.6 | BVwin_04920 | -

Genes: BVwin_13680, BVwin_04920, BVwin_10130, BVwin_12450, BVwin_01740, BVwin_01750, BVwin_04620, BVwin_03250, BVwin_08450, BVwin_01210, BVwin_14460, BVwin_08440, BVwin_08510, BVwin_08530, BVwin_01900, BVwin_04410, BVwin_05440, BVwin_05450, BVwin_09020, BVwin_00050, BVwin_00060, BVwin_01070, BVwin_02120, BVwin_04830, BVwin_07540, BVwin_08670, BVwin_14720, BVwin_09050, BVwin_02770, BVwin_01600, BVwin_01620, BVwin_14570, BVwin_04760, BVwin_08630, BVwin_08540, BVwin_08550, BVwin_08560, BVwin_00480, BVwin_08740, BVwin_12850, BVwin_12830